Dioxin degradation - Pectobacterium atrosepticum SCRI1043
KEGG pathway eca00621
Organism: Pectobacterium atrosepticum SCRI1043 (Prokaryotes > Bacteria > Enterobacteria > Pectobacterium)
Projected from a reference pathway through KEGG orthologs, so not all of it need apply to this organism.
Class: Metabolism > Xenobiotics biodegradation and metabolism

Dioxins and dioxin-like compounds, including PCDDs, PCDFs and PCBs, are persistent organic pollutants (POPs) that are resistant to environmental degradation. However, POPs can be degraded by certain microorganisms with acquisition of a novel set of enzymes, such as biphenyl degradation by Paraburkholderia xenovorans LB400 involving four novel enzymes encoded in operon-like structures. DDT, another POP, and carbazol are also known to be degraded in similar pathways.

Reactions:
4-Hydroxy-2-oxopentanoate => Pyruvate + Acetaldehyde. Acetaldehyde + Pyruvate <=> 4-Hydroxy-2-oxopentanoate (R00750, EC 4.1.3.39). Catalysed by 4-hydroxy 2-oxovalerate aldolase: nahM (ECA1429).
Acetaldehyde => Acetyl-CoA. Acetaldehyde + CoA + NAD+ <=> Acetyl-CoA + NADH + H+ (R00228, EC 1.2.1.10). Catalysed by acetaldehyde dehydrogenase: nahO (ECA1428).
2-Hydroxymuconate <=> gamma-Oxalocrotonate (R03966, EC 5.3.2.6). Catalysed by 4-oxalocrotonate tautomerase: ECA2245, ECA0844.
